Lipopolysaccharide Biosynthesis / Recycling in Paenibacillus tuaregi Marseille P2472
Subsystem of EMBL GEMs Paenibacillus tuaregi Marseille P2472, a genome-scale metabolic model of Paenibacillus tuaregi Marseille P2472. It holds 4 reactions.
The model file names no subsystems; reactions are grouped by the subsystem or pathway that their identifiers have in BiGG, VMH, KEGG or MetaCyc, so a group may be only a fragment of its pathway.

1. Galactosyltransferase LPS O antigen biosynthesis
   Undecaprenyl phosphate + UDPgalactose -> UMP + Undecaprenyl-diphosphate-galactose  (cytosol)

2. Rhamnosyl transferase LPS O antigen biosynthesis
   DTDP-L-rhamnose + Undecaprenyl-diphosphate-galactose -> DTDP + H+ + Undecaprenyl-diphosphate-galactose-rhamnose  (cytosol)

3. Mannosyl transferase LPS O antigen biosynthesis
   GDP-D-mannose + Undecaprenyl-diphosphate-galactose-rhamnose -> GDP + H+ + Undecaprenyl-diphosphate-galactose-rhamnose-mannose  (cytosol)

4. Abequosyl transferase LPS O antigen biosynthesis
   Undecaprenyl-diphosphate-galactose-rhamnose-mannose + CDP-abequose -> CDP + H+ + Undecaprenyl diphosphate galactose-rhamnose-mannose-abequose  (cytosol)